SRR9274664.asm1 (Gibbons-Lab/2021_microbiome_course_data): Glutamate metabolism
Organism: an organism or community that the file does not name
8 reactions and 14 genes.
The model file names no subsystems; reactions are grouped by the subsystem or pathway that their identifiers have in BiGG, VMH, KEGG or MetaCyc, so a group may be only a fragment of its pathway.

reaction | equation | compartment | EC | gene rule | PMID
GLUNpp: Glutaminase | L-Glutamine + H2O -> L-Glutamate + Ammonium | periplasm | 1.4.1.13, 1.4.7.1, 3.5.1.2, 3.5.1.38, 4.3.3.6, 6.3.4.2, 6.3.5.2, 6.3.5.4, 6.3.5.5 | k141_16_613 | -
GLNS: Glutamine synthetase | ATP + L-Glutamate + Ammonium -> ADP + L-Glutamine + H+ + Phosphate | cytosol | 6.3.1.2 | k141_54_247 | -
GLUN: Glutaminase | L-Glutamine + H2O -> L-Glutamate + Ammonium | cytosol | 1.4.1.13, 1.4.7.1, 3.5.1.2, 3.5.1.38, 4.3.3.6, 6.3.4.2, 6.3.5.2, 6.3.5.4, 6.3.5.5 | k141_16_559 or k141_16_560 or k141_32_126 or k141_32_140 or k141_44_88 or k141_9_218 | -
GLUDC: Glutamate Decarboxylase | L-Glutamate + H+ -> 4-Aminobutanoate + CO2 | cytosol | 4.1.1.15 | k141_28_86 or k141_44_89 | -
GLUDxi: Glutamate dehydrogenase  NAD | L-Glutamate + H2O + NAD+ <-> 2-Oxoglutarate + H+ + NADH + Ammonium | cytosol | 1.4.1.2, 1.4.1.3, 1.4.1.4 | k141_39_226 | -
GLUDy: Glutamate dehydrogenase (NADP) | L-Glutamate + H2O + NADP+ <-> 2-Oxoglutarate + H+ + NADPH + Ammonium | cytosol | 1.4.1.13, 1.4.1.3, 1.4.1.4 | k141_39_226 or (k141_16_563 and k141_32_140) | -
GLUSx: Glutamate synthase  NADH2 | 2-Oxoglutarate + L-Glutamine + H+ + NADH -> 2 L-Glutamate + NAD+ | cytosol | 1.4.1.14 | k141_16_563 or k141_32_140 or k141_44_120 or (k141_16_563 and k141_16_564) | -
GLUSy: Glutamate synthase (NADPH) | 2-Oxoglutarate + L-Glutamine + H+ + NADPH -> 2 L-Glutamate + NADP+ | cytosol | 1.4.1.13 | k141_16_563 or k141_32_140 or k141_44_120 or (k141_16_563 and k141_16_564) or (k141_16_563 and k141_32_140) | -